A KEGG organism pathway
Organism: Xylanibacter ruminicola (Prokaryotes > Bacteria > Bacteroidota > Xylanibacter) (part 3 of 5)
Genes are placed on KEGG's reference pathway by orthology. The organism may not use every step.

Reaction sequence 44:
5. Indoleglycerol phosphate <=> L-Tryptophan. L-Serine + Indoleglycerol phosphate <=> L-Tryptophan + D-Glyceraldehyde 3-phosphate + H2O (R02722, EC 4.2.1.20). Catalysed by tryptophan synthase alpha chain: trpA (PRU_1460); tryptophan synthase beta chain: trpB (PRU_1454); tryptophan synthase beta chain: PRU_1351.

Reaction sequence 45 (genes listed for only part of it):
1. L-Glutamate <=> L-Glutamyl-tRNA(Glu). tRNA(Glu) + L-Glutamate + ATP <=> L-Glutamyl-tRNA(Glu) + Diphosphate + AMP (R05578, EC 6.1.1.17). Catalysed by glutamyl-tRNA synthetase: gltX (PRU_2167).
2. L-Glutamyl-tRNA(Glu) <=> (S)-4-Amino-5-oxopentanoate. Reaction R04109. No gene is listed for this step.
3. (S)-4-Amino-5-oxopentanoate <=> 5-Aminolevulinate. Reaction R02272. No gene is listed for this step.
4. 5-Aminolevulinate <=> Porphobilinogen. Reaction R00036. No gene is listed for this step.
5. Porphobilinogen <=> Hydroxymethylbilane. Reaction R00084. No gene is listed for this step.
6. Hydroxymethylbilane <=> Uroporphyrinogen III. Hydroxymethylbilane <=> Uroporphyrinogen III + H2O (R03165, EC 4.2.1.75). Catalysed by uroporphyrinogen-III synthase: hemD (PRU_2296), PRU_2553.
7. Uroporphyrinogen III <=> Coproporphyrinogen III. Uroporphyrinogen III <=> Coproporphyrinogen III + 4 CO2 (R03197, EC 4.1.1.37). Catalysed by uroporphyrinogen decarboxylase: hemE (PRU_2550).
8. Coproporphyrinogen III <=> Protoporphyrinogen IX. Coproporphyrinogen III + 2 S-Adenosyl-L-methionine <=> Protoporphyrinogen IX + 2 CO2 + 2 L-Methionine + 2 5'-Deoxyadenosine (R06895, EC 1.3.98.3). Catalysed by oxygen-independent coproporphyrinogen III oxidase: hemN (PRU_2784).
9. Protoporphyrinogen IX <=> Protoporphyrin. Protoporphyrinogen IX + 3 Oxygen <=> Protoporphyrin + 3 Hydrogen peroxide (R03222, EC 1.3.3.4). Catalysed by protoporphyrinogen/coproporphyrinogen III oxidase: hemG (PRU_2785).
10. Protoporphyrin <=> Heme. Reaction R00310. No gene is listed for this step.

Reaction sequence 46 (genes listed for only part of it):
1. IMP <=> Xanthosine 5'-phosphate. IMP + NAD+ + H2O <=> Xanthosine 5'-phosphate + NADH + H+ (R01130, EC 1.1.1.205). Catalysed by IMP dehydrogenase: guaB (PRU_0032).
2. Xanthosine 5'-phosphate <=> GMP. ATP + Xanthosine 5'-phosphate + Ammonia <=> AMP + Diphosphate + GMP (R01230, EC 6.3.5.2). Catalysed by GMP synthase (glutamine-hydrolysing): guaA (PRU_1678). Alternatively: ATP + Xanthosine 5'-phosphate + L-Glutamine + H2O <=> AMP + Diphosphate + GMP + L-Glutamate (R01231, EC 6.3.5.2). Catalysed by GMP synthase (glutamine-hydrolysing): guaA.
3. GMP <=> GDP. ATP + GMP <=> ADP + GDP (R00332, EC 2.7.4.8). Catalysed by guanylate kinase: PRU_2547.
4. GDP <=> GTP. Reaction R00330. No gene is listed for this step.

Reaction sequence 47 (genes listed for only part of it):
1. AMP <=> IMP. Reaction R00181. No gene is listed for this step.
2. IMP <=> Inosine. IMP + H2O <=> Inosine + Orthophosphate (R01126, EC 3.1.3.5). Catalysed by 5'-nucleotidase: PRU_1923; 5'/3'-nucleotidase: surE (PRU_0018); 5'-nucleotidase / UDP-sugar diphosphatase: PRU_1666.
3. From the substrate of step 1: AMP <=> Adenosine. AMP + H2O <=> Adenosine + Orthophosphate (R00183, EC 3.1.3.5). Catalysed by 5'-nucleotidase: PRU_1923; 5'/3'-nucleotidase: surE; 5'-nucleotidase / UDP-sugar diphosphatase: PRU_1666.
4. Adenosine <=> Inosine. Adenosine + H2O <=> Inosine + Ammonia (R01560, EC 3.5.4.4). Catalysed by purine-nucleoside/S-methyl-5'-thioadenosine phosphorylase / adenosine deaminase: PRU_1015.
5. Inosine <=> Hypoxanthine. Inosine + Orthophosphate <=> Hypoxanthine + alpha-D-Ribose 1-phosphate (R01863, EC 2.4.2.1). Catalysed by purine-nucleoside phosphorylase: punA (PRU_0310); purine-nucleoside/S-methyl-5'-thioadenosine phosphorylase / adenosine deaminase: PRU_1015.
6. Hypoxanthine <=> Xanthine. Reaction R01768 or R01769. No gene is listed for this step.
7. Xanthine <=> Urate. Reaction R02103 or R02107. No gene is listed for this step.

Reaction sequence 48 (genes listed for only part of it):
1. D-Fructose 6-phosphate <=> D-Glucosamine 6-phosphate. L-Glutamine + D-Fructose 6-phosphate <=> L-Glutamate + D-Glucosamine 6-phosphate (R00768, EC 2.6.1.16). Catalysed by glutamine---fructose-6-phosphate transaminase (isomerizing): glmS (PRU_0891).
2. D-Glucosamine 6-phosphate <=> alpha-D-Glucosamine 1-phosphate. Reaction R02060. No gene is listed for this step.
3. alpha-D-Glucosamine 1-phosphate <=> N-Acetyl-alpha-D-glucosamine 1-phosphate. Reaction R05332. No gene is listed for this step.
4. N-Acetyl-alpha-D-glucosamine 1-phosphate <=> UDP-N-acetyl-alpha-D-glucosamine. Reaction R00416. No gene is listed for this step.
5. UDP-N-acetyl-alpha-D-glucosamine <=> UDP-N-acetyl-3-(1-carboxyvinyl)-D-glucosamine. Phosphoenolpyruvate + UDP-N-acetyl-alpha-D-glucosamine <=> UDP-N-acetyl-3-(1-carboxyvinyl)-D-glucosamine + Orthophosphate (R00660, EC 2.5.1.7). Catalysed by UDP-N-acetylglucosamine 1-carboxyvinyltransferase: murA (PRU_2927).
6. UDP-N-acetyl-3-(1-carboxyvinyl)-D-glucosamine <=> UDP-N-acetylmuramate. UDP-N-acetylmuramate + NAD+ <=> UDP-N-acetyl-3-(1-carboxyvinyl)-D-glucosamine + NADH + H+ (R03191, EC 1.3.1.98). Catalysed by UDP-N-acetylmuramate dehydrogenase: murB (PRU_0584). Alternatively: UDP-N-acetylmuramate + NADP+ <=> UDP-N-acetyl-3-(1-carboxyvinyl)-D-glucosamine + NADPH + H+ (R03192, EC 1.3.1.98). Catalysed by UDP-N-acetylmuramate dehydrogenase: murB.

Reaction sequence 49:
1. Chorismate <=> Prephenate (R01715, EC 5.4.99.5). Catalysed by chorismate mutase: PRU_1172.
2. Prephenate <=> Phenylpyruvate. Prephenate <=> Phenylpyruvate + H2O + CO2 (R01373, EC 4.2.1.51, 4.2.1.91). Catalysed by cyclohexadienyl dehydratase: pheC (PRU_0284); prephenate dehydratase: PRU_1174.
3. Phenylpyruvate <=> L-Phenylalanine. L-Phenylalanine + 2-Oxoglutarate <=> Phenylpyruvate + L-Glutamate (R00694, EC 2.6.1.1, 2.6.1.9). Catalysed by aspartate aminotransferase: PRU_1300, aatA (PRU_1914); histidinol-phosphate aminotransferase: hisC, PRU_2906.

Reaction sequence 50:
1. Dimethylallyl diphosphate + Isopentenyl diphosphate <=> Geranyl diphosphate. Dimethylallyl diphosphate + Isopentenyl diphosphate <=> Diphosphate + Geranyl diphosphate (R01658, EC 2.5.1.1). Catalysed by geranylgeranyl diphosphate synthase, type II: idsA (PRU_1825).
2. Geranyl diphosphate + Isopentenyl diphosphate <=> trans,trans-Farnesyl diphosphate. Geranyl diphosphate + Isopentenyl diphosphate <=> Diphosphate + trans,trans-Farnesyl diphosphate (R02003, EC 2.5.1.10). Catalysed by geranylgeranyl diphosphate synthase, type II: idsA.
3. trans,trans-Farnesyl diphosphate + Isopentenyl diphosphate <=> Geranylgeranyl diphosphate. trans,trans-Farnesyl diphosphate + Isopentenyl diphosphate <=> Diphosphate + Geranylgeranyl diphosphate (R02061, EC 2.5.1.29). Catalysed by geranylgeranyl diphosphate synthase, type II: idsA.

Reaction sequence 51 (genes listed for only part of it):
1. IMP <=> N6-(1,2-Dicarboxyethyl)-AMP. GTP + IMP + L-Aspartate <=> GDP + Orthophosphate + N6-(1,2-Dicarboxyethyl)-AMP (R01135, EC 6.3.4.4). Catalysed by adenylosuccinate synthase: purA (PRU_0986).
2. N6-(1,2-Dicarboxyethyl)-AMP <=> AMP. N6-(1,2-Dicarboxyethyl)-AMP <=> Fumarate + AMP (R01083, EC 4.3.2.2). Catalysed by adenylosuccinate lyase: purB.
3. AMP <=> ADP. ATP + AMP <=> 2 ADP (R00127, EC 2.7.4.3). Catalysed by adenylate kinase: adk (PRU_2869).
4. ADP <=> ATP. Reaction R00331. No gene is listed for this step.

Reaction sequence 52 (genes listed for only part of it):
1. UMP <=> UDP. ATP + UMP <=> ADP + UDP (R00158, EC 2.7.4.22). Catalysed by uridylate kinase: pyrH (PRU_1892).
2. UDP <=> UTP. Reaction R00156. No gene is listed for this step.
3. UTP <=> CTP. ATP + UTP + Ammonia <=> ADP + Orthophosphate + CTP (R00571, EC 6.3.4.2). Catalysed by CTP synthase: pyrG (PRU_1972). Alternatively: ATP + UTP + L-Glutamine + H2O <=> ADP + Orthophosphate + CTP + L-Glutamate (R00573, EC 6.3.4.2). Catalysed by CTP synthase: pyrG.
4. CTP <=> CDP. Reaction R00570. No gene is listed for this step.

Reaction sequence 53 (genes listed for only part of it):
1. Tetrahydrofolate <=> 5,10-Methylenetetrahydrofolate. 5,10-Methylenetetrahydrofolate + Glycine + H2O <=> Tetrahydrofolate + L-Serine (R00945, EC 2.1.2.1). Catalysed by glycine hydroxymethyltransferase: glyA (PRU_0635).
2. 5,10-Methylenetetrahydrofolate <=> 5,10-Methenyltetrahydrofolate. 5,10-Methylenetetrahydrofolate + NADP+ <=> 5,10-Methenyltetrahydrofolate + NADPH (R01220, EC 1.5.1.5). Catalysed by methylenetetrahydrofolate dehydrogenase (NADP+) / methenyltetrahydrofolate cyclohydrolase: folD (PRU_1152).
3. 5,10-Methenyltetrahydrofolate <=> 10-Formyltetrahydrofolate. 5,10-Methenyltetrahydrofolate + H2O <=> 10-Formyltetrahydrofolate + H+ (R01655, EC 3.5.4.9). Catalysed by methylenetetrahydrofolate dehydrogenase (NADP+) / methenyltetrahydrofolate cyclohydrolase: folD.
4. 10-Formyltetrahydrofolate <=> Tetrahydrofolate. Reaction R00943. No gene is listed for this step.

Reaction sequence 54 (genes listed for only part of it):
1. D-Galactose <=> alpha-D-Galactose (R10619, EC 5.1.3.3). Catalysed by aldose 1-epimerase: galM_1 (PRU_0424), galM_2 (PRU_0427).
2. alpha-D-Galactose <=> alpha-D-Galactose 1-phosphate. ATP + alpha-D-Galactose <=> ADP + alpha-D-Galactose 1-phosphate (R01092, EC 2.7.1.6). Catalysed by galactokinase: galK (PRU_0425), PRU_1544.
3. alpha-D-Galactose 1-phosphate + UDP-glucose <=> UDP-alpha-D-galactose + D-Glucose 1-phosphate. Reaction R00955. No gene is listed for this step.
4. UDP-alpha-D-galactose <=> UDP-glucose. Reaction R00291 (PRU_0450, galE), as in step 1 of reaction sequence 28.

Reaction sequence 55 (genes listed for only part of it):
1. Acetyl-CoA <=> Malonyl-CoA. Reaction R00742. No gene is listed for this step.
2. Malonyl-CoA <=> Malonyl-[acyl-carrier protein]. Malonyl-CoA + Acyl-carrier protein <=> CoA + Malonyl-[acyl-carrier protein] (R01626, EC 2.3.1.39). Catalysed by [acyl-carrier-protein] S-malonyltransferase: fabD (PRU_0675).
3. From the substrate of step 1: Acetyl-CoA <=> Acetyl-[acyl-carrier protein]. Reaction R01624. No gene is listed for this step.
4. Acetyl-[acyl-carrier protein] + Malonyl-[acyl-carrier protein] <=> Acetoacetyl-[acp]. Acetyl-[acyl-carrier protein] + Malonyl-[acyl-carrier protein] <=> Acetoacetyl-[acp] + CO2 + Acyl-carrier protein (R04355, EC 2.3.1.179). Catalysed by 3-oxoacyl-[acyl-carrier-protein] synthase II: fabF (PRU_2561).
- Alternative to steps 3-4: Acetyl-CoA + Malonyl-[acyl-carrier protein] <=> Acetoacetyl-[acp]. Acetyl-CoA + Malonyl-[acyl-carrier protein] <=> Acetoacetyl-[acp] + CoA + CO2 (R10707, EC 2.3.1.180). Catalysed by 3-oxoacyl-[acyl-carrier-protein] synthase III: fabH (PRU_2938).

Reaction sequence 56 (genes listed for only part of it):
1. L-Methionine <=> S-Adenosyl-L-methionine. Orthophosphate + Diphosphate + S-Adenosyl-L-methionine <=> ATP + L-Methionine + H2O (R00177, EC 2.5.1.6). Catalysed by S-adenosylmethionine synthetase: metK (PRU_2294).
2. S-Adenosyl-L-methionine <=> S-Adenosyl-L-homocysteine. Reaction R10404. No gene is listed for this step.
3. S-Adenosyl-L-homocysteine <=> S-Ribosyl-L-homocysteine. S-Adenosyl-L-homocysteine + H2O <=> S-Ribosyl-L-homocysteine + Adenine (R00194, EC 3.2.2.9). Catalysed by adenosylhomocysteine nucleosidase: PRU_0126.
4. S-Ribosyl-L-homocysteine <=> L-Homocysteine. S-Ribosyl-L-homocysteine <=> (S)-4,5-Dihydroxypentane-2,3-dione + L-Homocysteine (R01291, EC 4.4.1.21). Catalysed by S-ribosylhomocysteine lyase: luxS (PRU_0125).
5. L-Homocysteine <=> L-Cystathionine. Reaction R10305. No gene is listed for this step.
6. L-Cystathionine <=> L-Cysteine. Reaction R01001. No gene is listed for this step.

Reaction sequence 57 (genes listed for only part of it):
1. D-Glucose 1-phosphate <=> UDP-glucose. Reaction R00289. No gene is listed for this step.
2. UDP-glucose <=> Amylose. UDP-glucose + Amylose <=> UDP + Amylose (R00292, EC 2.4.1.11). Catalysed by glycogen synthase: PRU_1660.
3. From the substrate of step 1: D-Glucose 1-phosphate <=> ADP-glucose. Reaction R00948. No gene is listed for this step.
4. ADP-glucose <=> Amylose. ADP-glucose + Amylose <=> ADP + Amylose (R02421, EC 2.4.1.21). Catalysed by starch synthase: PRU_0992.
5. Amylose <=> Starch (R02110, EC 2.4.1.18). Catalysed by 1,4-alpha-glucan branching enzyme: PRU_1305.

Reaction sequence 58 (genes listed for only part of it):
1. GMP <=> Guanosine. GMP + H2O <=> Guanosine + Orthophosphate (R01227, EC 3.1.3.5). Catalysed by 5'-nucleotidase: PRU_1923; 5'/3'-nucleotidase: surE; 5'-nucleotidase / UDP-sugar diphosphatase: PRU_1666.
2. Guanosine <=> Guanine. Guanosine + Orthophosphate <=> Guanine + alpha-D-Ribose 1-phosphate (R02147, EC 2.4.2.1). Catalysed by purine-nucleoside phosphorylase: punA; purine-nucleoside/S-methyl-5'-thioadenosine phosphorylase / adenosine deaminase: PRU_1015.
3. Guanine <=> Xanthine. Guanine + H2O <=> Xanthine + Ammonia (R01676, EC 3.5.4.3). Catalysed by guanine deaminase: PRU_1554.
4. Xanthine <=> Urate. Reaction R02103 or R02107. No gene is listed for this step.

Reaction sequence 59 (genes listed for only part of it):
1. 5-(2-Hydroxyethyl)-4-methylthiazole <=> 4-Methyl-5-(2-phosphooxyethyl)thiazole. Reaction R04448. No gene is listed for this step.
2. New starting compound: 4-Amino-5-hydroxymethyl-2-methylpyrimidine <=> 4-Amino-2-methyl-5-(phosphooxymethyl)pyrimidine. ATP + 4-Amino-5-hydroxymethyl-2-methylpyrimidine <=> ADP + 4-Amino-2-methyl-5-(phosphooxymethyl)pyrimidine (R03471, EC 2.7.1.49). Catalysed by hydroxymethylpyrimidine/phosphomethylpyrimidine kinase: thiD, PRU_2766.
3. 4-Amino-2-methyl-5-(phosphooxymethyl)pyrimidine <=> 4-Amino-5-hydroxymethyl-2-methylpyrimidine diphosphate. Reaction R04509 (thiD, PRU_2766), as in step 7 of reaction sequence 39.
4. 4-Amino-5-hydroxymethyl-2-methylpyrimidine diphosphate + 4-Methyl-5-(2-phosphooxyethyl)thiazole <=> Thiamin monophosphate. 4-Amino-5-hydroxymethyl-2-methylpyrimidine diphosphate + 4-Methyl-5-(2-phosphooxyethyl)thiazole <=> Diphosphate + Thiamin monophosphate (R03223, EC 2.5.1.3). Catalysed by thiamine-phosphate pyrophosphorylase: thiE, PRU_0405, PRU_0674.

Reaction sequence 60 (genes listed for only part of it):
1. Propanoyl-CoA <=> (S)-Methylmalonyl-CoA. Reaction R01859. No gene is listed for this step.
2. (S)-Methylmalonyl-CoA <=> (R)-Methylmalonyl-CoA. (R)-Methylmalonyl-CoA <=> (S)-Methylmalonyl-CoA (R02765, EC 5.1.99.1). Catalysed by methylmalonyl-CoA/ethylmalonyl-CoA epimerase: PRU_1230.
3. (R)-Methylmalonyl-CoA <=> Succinyl-CoA (R00833, EC 5.4.99.2). Catalysed by methylmalonyl-CoA mutase: mutB (PRU_1639), mutA (PRU_1640).

Reaction sequence 61 (genes listed for only part of it):
1. D-Glucose 1-phosphate <=> CDP-glucose. CTP + D-Glucose 1-phosphate <=> Diphosphate + CDP-glucose (R00956, EC 2.7.7.33). Catalysed by glucose-1-phosphate cytidylyltransferase: PRU_0434.
2. CDP-glucose <=> CDP-4-dehydro-6-deoxy-D-glucose. CDP-glucose <=> CDP-4-dehydro-6-deoxy-D-glucose + H2O (R02426, EC 4.2.1.45). Catalysed by CDP-glucose 4,6-dehydratase: PRU_0435.
3. CDP-4-dehydro-6-deoxy-D-glucose <=> CDP-4-dehydro-3,6-dideoxy-D-glucose. Reaction R03391 or R03392. No gene is listed for this step.
4. CDP-4-dehydro-3,6-dideoxy-D-glucose <=> CDP-abequose. Reaction R08711. No gene is listed for this step.

Further reactions:
- Acetoacetyl-[acp] <=> (3R)-3-Hydroxybutanoyl-[acyl-carrier protein]. (3R)-3-Hydroxybutanoyl-[acyl-carrier protein] + NADP+ <=> Acetoacetyl-[acp] + NADPH + H+ (R04533, EC 1.1.1.100). Catalysed by 3-oxoacyl-[acyl-carrier protein] reductase: fabG (PRU_0297).
- (3R)-3-Hydroxybutanoyl-[acyl-carrier protein] <=> But-2-enoyl-[acyl-carrier protein]. (3R)-3-Hydroxybutanoyl-[acyl-carrier protein] <=> But-2-enoyl-[acyl-carrier protein] + H2O (R04428, EC 4.2.1.59). Catalysed by UDP-3-O-[3-hydroxymyristoyl] N-acetylglucosamine deacetylase / 3-hydroxyacyl-[acyl-carrier-protein] dehydratase: PRU_0707.
- Butyryl-[acp] + Malonyl-[acyl-carrier protein] <=> 3-Oxohexanoyl-[acp]. Butyryl-[acp] + Malonyl-[acyl-carrier protein] <=> 3-Oxohexanoyl-[acp] + CO2 + Acyl-carrier protein (R04952, EC 2.3.1.179). Catalysed by 3-oxoacyl-[acyl-carrier-protein] synthase II: fabF.
- 3-Oxohexanoyl-[acp] <=> (3R)-3-Hydroxyhexanoyl-[acyl-carrier protein]. (3R)-3-Hydroxyhexanoyl-[acyl-carrier protein] + NADP+ <=> 3-Oxohexanoyl-[acp] + NADPH + H+ (R04953, EC 1.1.1.100). Catalysed by 3-oxoacyl-[acyl-carrier protein] reductase: fabG.
- (3R)-3-Hydroxyhexanoyl-[acyl-carrier protein] <=> trans-Hex-2-enoyl-[acp]. (3R)-3-Hydroxyhexanoyl-[acyl-carrier protein] <=> trans-Hex-2-enoyl-[acp] + H2O (R04954, EC 4.2.1.59). Catalysed by UDP-3-O-[3-hydroxymyristoyl] N-acetylglucosamine deacetylase / 3-hydroxyacyl-[acyl-carrier-protein] dehydratase: PRU_0707.
- Hexanoyl-[acp] + Malonyl-[acyl-carrier protein] <=> 3-Oxooctanoyl-[acp]. Hexanoyl-[acp] + Malonyl-[acyl-carrier protein] <=> 3-Oxooctanoyl-[acp] + CO2 + Acyl-carrier protein (R04957, EC 2.3.1.179). Catalysed by 3-oxoacyl-[acyl-carrier-protein] synthase II: fabF.
- 3-Oxooctanoyl-[acp] <=> (3R)-3-Hydroxyoctanoyl-[acyl-carrier protein]. (3R)-3-Hydroxyoctanoyl-[acyl-carrier protein] + NADP+ <=> 3-Oxooctanoyl-[acp] + NADPH + H+ (R04536, EC 1.1.1.100). Catalysed by 3-oxoacyl-[acyl-carrier protein] reductase: fabG.
- (3R)-3-Hydroxyoctanoyl-[acyl-carrier protein] <=> trans-Oct-2-enoyl-[acp]. (3R)-3-Hydroxyoctanoyl-[acyl-carrier protein] <=> trans-Oct-2-enoyl-[acp] + H2O (R04537, EC 4.2.1.59). Catalysed by UDP-3-O-[3-hydroxymyristoyl] N-acetylglucosamine deacetylase / 3-hydroxyacyl-[acyl-carrier-protein] dehydratase: PRU_0707.
- Octanoyl-[acp] + Malonyl-[acyl-carrier protein] <=> 3-Oxodecanoyl-[acp]. Octanoyl-[acp] + Malonyl-[acyl-carrier protein] <=> 3-Oxodecanoyl-[acp] + CO2 + Acyl-carrier protein (R04960, EC 2.3.1.179). Catalysed by 3-oxoacyl-[acyl-carrier-protein] synthase II: fabF.
- 3-Oxodecanoyl-[acp] <=> (3R)-3-Hydroxydecanoyl-[acyl-carrier protein]. (3R)-3-Hydroxydecanoyl-[acyl-carrier protein] + NADP+ <=> 3-Oxodecanoyl-[acp] + NADPH (R04534, EC 1.1.1.100). Catalysed by 3-oxoacyl-[acyl-carrier protein] reductase: fabG.
- (3R)-3-Hydroxydecanoyl-[acyl-carrier protein] <=> trans-Dec-2-enoyl-[acp]. (3R)-3-Hydroxydecanoyl-[acyl-carrier protein] <=> trans-Dec-2-enoyl-[acp] + H2O (R04535, EC 4.2.1.59). Catalysed by UDP-3-O-[3-hydroxymyristoyl] N-acetylglucosamine deacetylase / 3-hydroxyacyl-[acyl-carrier-protein] dehydratase: PRU_0707.
- Decanoyl-[acp] + Malonyl-[acyl-carrier protein] <=> 3-Oxododecanoyl-[acp]. Decanoyl-[acp] + Malonyl-[acyl-carrier protein] <=> 3-Oxododecanoyl-[acp] + CO2 + Acyl-carrier protein (R04963, EC 2.3.1.179). Catalysed by 3-oxoacyl-[acyl-carrier-protein] synthase II: fabF.
- 3-Oxododecanoyl-[acp] <=> (3R)-3-Hydroxydodecanoyl-[acyl-carrier protein]. (3R)-3-Hydroxydodecanoyl-[acyl-carrier protein] + NADP+ <=> 3-Oxododecanoyl-[acp] + NADPH + H+ (R04964, EC 1.1.1.100). Catalysed by 3-oxoacyl-[acyl-carrier protein] reductase: fabG.
- (3R)-3-Hydroxydodecanoyl-[acyl-carrier protein] <=> trans-Dodec-2-enoyl-[acp]. (3R)-3-Hydroxydodecanoyl-[acyl-carrier protein] <=> trans-Dodec-2-enoyl-[acp] + H2O (R04965, EC 4.2.1.59). Catalysed by UDP-3-O-[3-hydroxymyristoyl] N-acetylglucosamine deacetylase / 3-hydroxyacyl-[acyl-carrier-protein] dehydratase: PRU_0707.
- Dodecanoyl-[acyl-carrier protein] + Malonyl-[acyl-carrier protein] <=> 3-Oxotetradecanoyl-[acp]. Dodecanoyl-[acyl-carrier protein] + Malonyl-[acyl-carrier protein] <=> 3-Oxotetradecanoyl-[acp] + CO2 + Acyl-carrier protein (R04726, EC 2.3.1.179). Catalysed by 3-oxoacyl-[acyl-carrier-protein] synthase II: fabF.
- 3-Oxotetradecanoyl-[acp] <=> (3R)-3-Hydroxytetradecanoyl-[acyl-carrier protein]. (3R)-3-Hydroxytetradecanoyl-[acyl-carrier protein] + NADP+ <=> 3-Oxotetradecanoyl-[acp] + NADPH + H+ (R04566, EC 1.1.1.100). Catalysed by 3-oxoacyl-[acyl-carrier protein] reductase: fabG.
- (3R)-3-Hydroxytetradecanoyl-[acyl-carrier protein] <=> trans-Tetradec-2-enoyl-[acp]. (3R)-3-Hydroxytetradecanoyl-[acyl-carrier protein] <=> trans-Tetradec-2-enoyl-[acp] + H2O (R04568, EC 4.2.1.59). Catalysed by UDP-3-O-[3-hydroxymyristoyl] N-acetylglucosamine deacetylase / 3-hydroxyacyl-[acyl-carrier-protein] dehydratase: PRU_0707.
- Tetradecanoyl-[acp] + Malonyl-[acyl-carrier protein] <=> 3-Oxohexadecanoyl-[acp]. Tetradecanoyl-[acp] + Malonyl-[acyl-carrier protein] <=> 3-Oxohexadecanoyl-[acp] + CO2 + Acyl-carrier protein (R04968, EC 2.3.1.179). Catalysed by 3-oxoacyl-[acyl-carrier-protein] synthase II: fabF.
- 3-Oxohexadecanoyl-[acp] <=> (3R)-3-Hydroxypalmitoyl-[acyl-carrier protein]. (3R)-3-Hydroxypalmitoyl-[acyl-carrier protein] + NADP+ <=> 3-Oxohexadecanoyl-[acp] + NADPH + H+ (R04543, EC 1.1.1.100). Catalysed by 3-oxoacyl-[acyl-carrier protein] reductase: fabG.
- (3R)-3-Hydroxypalmitoyl-[acyl-carrier protein] <=> trans-Hexadec-2-enoyl-[acp]. (3R)-3-Hydroxypalmitoyl-[acyl-carrier protein] <=> trans-Hexadec-2-enoyl-[acp] + H2O (R04544, EC 4.2.1.59). Catalysed by UDP-3-O-[3-hydroxymyristoyl] N-acetylglucosamine deacetylase / 3-hydroxyacyl-[acyl-carrier-protein] dehydratase: PRU_0707.
- 3-Oxopropanoate <=> 3-Hydroxypropanoate. 3-Hydroxypropanoate + NADP+ <=> 3-Oxopropanoate + NADPH + H+ (R09289, EC 1.1.1.-). Catalysed by 3-hydroxy acid dehydrogenase / malonic semialdehyde reductase: PRU_0488.
- (2S)-Ethylmalonyl-CoA <=> (2R)-Ethylmalonyl-CoA (R09979, EC 5.1.99.1). Catalysed by methylmalonyl-CoA/ethylmalonyl-CoA epimerase: PRU_1230.
- 2-Oxoglutarate <=> L-Glutamate. L-Glutamate + NADP+ + H2O <=> 2-Oxoglutarate + Ammonia + NADPH + H+ (R00248, EC 1.4.1.13, 1.4.1.4). Catalysed by glutamate dehydrogenase (NADP+): gdhA (PRU_1214), PRU_2084; glutamate synthase (NADPH) large chain: gltA_2 (PRU_1960); glutamate synthase (NADPH) small chain: gltA_1 (PRU_0699), gltD (PRU_1959).
- 5'-Methylthioadenosine <=> 5-Methylthio-D-ribose. 5'-Methylthioadenosine + H2O <=> Adenine + 5-Methylthio-D-ribose (R01401, EC 3.2.2.9). Catalysed by adenosylhomocysteine nucleosidase: PRU_0126.
- 5'-Methylthioadenosine <=> S-Methyl-5-thio-D-ribose 1-phosphate. 5'-Methylthioadenosine + Orthophosphate <=> Adenine + S-Methyl-5-thio-D-ribose 1-phosphate (R01402, EC 2.4.2.28). Catalysed by purine-nucleoside/S-methyl-5'-thioadenosine phosphorylase / adenosine deaminase: PRU_1015.
- Sirohydrochlorin <=> Cobalt-sirohydrochlorin. Sirohydrochlorin + Cobalt ion <=> Cobalt-sirohydrochlorin + 2 H+ (R05807, EC 4.99.1.3). Catalysed by sirohydrochlorin cobaltochelatase: PRU_1084.
- Cobalt-precorrin 5B <=> Cobalt-precorrin 6. Cobalt-precorrin 5B + S-Adenosyl-L-methionine <=> Cobalt-precorrin 6 + S-Adenosyl-L-homocysteine (R07773, EC 2.1.1.195). Catalysed by cobalt-precorrin-5B (C1)-methyltransferase: cobKD (PRU_1089).
- Cobalt-dihydro-precorrin 6 <=> Cobalt-precorrin 7. Cobalt-dihydro-precorrin 6 + S-Adenosyl-L-methionine <=> Cobalt-precorrin 7 + S-Adenosyl-L-homocysteine + CO2 (R07774, EC 2.1.1.196). Catalysed by precorrin-6B C5,15-methyltransferase / cobalt-precorrin-6B C5,C15-methyltransferase: cobL (PRU_1087).
- Cobalt-precorrin 7 <=> Cobalt-precorrin 8. Cobalt-precorrin 7 + S-Adenosyl-L-methionine <=> Cobalt-precorrin 8 + S-Adenosyl-L-homocysteine (R07775, EC 2.1.1.289). Catalysed by precorrin-6B C5,15-methyltransferase / cobalt-precorrin-6B C5,C15-methyltransferase: cobL.
- Cobyrinate <=> Cob(II)yrinate a,c diamide. Cobyrinate + 2 L-Glutamine + 2 ATP + 2 H2O <=> Cob(II)yrinate a,c diamide + 2 L-Glutamate + 2 ADP + 2 Orthophosphate (R05815, EC 6.3.5.11). Catalysed by cobyrinic acid a,c-diamide synthase: cobB (PRU_1086).
- Precorrin 6Y <=> Precorrin 8X. 2 S-Adenosyl-L-methionine + Precorrin 6Y <=> 2 S-Adenosyl-L-homocysteine + Precorrin 8X + CO2 (R05149, EC 2.1.1.132). Catalysed by precorrin-6B C5,15-methyltransferase / cobalt-precorrin-6B C5,C15-methyltransferase: cobL.
- Hydrogenobyrinate <=> Hydrogenobyrinate a,c diamide. Hydrogenobyrinate + 2 L-Glutamine + 2 ATP + 2 H2O <=> Hydrogenobyrinate a,c diamide + 2 Orthophosphate + 2 L-Glutamate + 2 ADP (R05224, EC 6.3.5.9). Catalysed by cobyrinic acid a,c-diamide synthase: cobB.
- Hydroxypyruvate <=> D-Glycerate. D-Glycerate + NAD+ <=> Hydroxypyruvate + NADH + H+ (R01388, EC 1.1.1.29). Catalysed by glycerate dehydrogenase: hprA (PRU_0689).
- D-Glycerate <=> 2-Phospho-D-glycerate. D-Glycerate + ATP <=> 2-Phospho-D-glycerate + ADP (R08572, EC 2.7.1.165). Catalysed by glycerate 2-kinase: PRU_1696.
- alpha-D-Glucose 6-phosphate <=> beta-D-Glucose 6-phosphate (R02739, EC 5.3.1.9). Catalysed by glucose-6-phosphate isomerase: pgi.
- 2-Phosphoglycolate <=> Glycolate. 2-Phosphoglycolate + H2O <=> Glycolate + Orthophosphate (R01334, EC 3.1.3.18). Catalysed by phosphoglycolate phosphatase: PRU_0373, PRU_1370.
- Malonyl-[acp] methyl ester <=> 3-Ketoglutaryl-[acp] methyl ester. Malonyl-[acp] methyl ester + Malonyl-[acyl-carrier protein] <=> 3-Ketoglutaryl-[acp] methyl ester + CO2 + Acyl-carrier protein (R10115, EC 2.3.1.179). Catalysed by 3-oxoacyl-[acyl-carrier-protein] synthase II: fabF.
- 3-Ketoglutaryl-[acp] methyl ester <=> 3-Hydroxyglutaryl-[acp] methyl ester. 3-Ketoglutaryl-[acp] methyl ester + NADPH + H+ <=> 3-Hydroxyglutaryl-[acp] methyl ester + NADP+ (R10116, EC 1.1.1.100). Catalysed by 3-oxoacyl-[acyl-carrier protein] reductase: fabG.
- Glutaryl-[acp] methyl ester <=> 3-Ketopimeloyl-[acp] methyl ester. Glutaryl-[acp] methyl ester + Malonyl-[acyl-carrier protein] <=> 3-Ketopimeloyl-[acp] methyl ester + CO2 + Acyl-carrier protein (R10119, EC 2.3.1.179). Catalysed by 3-oxoacyl-[acyl-carrier-protein] synthase II: fabF.
- 3-Ketopimeloyl-[acp] methyl ester <=> 3-Hydroxypimeloyl-[acp] methyl ester. 3-Ketopimeloyl-[acp] methyl ester + NADPH + H+ <=> 3-Hydroxypimeloyl-[acp] methyl ester + NADP+ (R10120, EC 1.1.1.100). Catalysed by 3-oxoacyl-[acyl-carrier protein] reductase: fabG.
- Uridine <=> alpha-D-Ribose 1-phosphate. Uridine + Orthophosphate <=> Uracil + alpha-D-Ribose 1-phosphate (R01876, EC 2.4.2.3). Catalysed by uridine phosphorylase: PRU_0696, PRU_2005.
- 2-Methoxy-6-all-trans-polyprenyl-1,4-benzoquinol <=> 5-Methoxy-2-methyl-3-(all-trans-polyprenyl)benzene-1,4-diol. S-Adenosyl-L-methionine + 2-Methoxy-6-all-trans-polyprenyl-1,4-benzoquinol <=> S-Adenosyl-L-homocysteine + 5-Methoxy-2-methyl-3-(all-trans-polyprenyl)benzene-1,4-diol (R09737, EC 2.1.1.201). Catalysed by demethylmenaquinone methyltransferase / 2-methoxy-6-polyprenyl-1,4-benzoquinol methylase: ubiE.
- beta-D-Glucuronoside <=> D-Glucuronate. H2O + beta-D-Glucuronoside <=> D-Glucuronate + Alcohol (R01478, EC 3.2.1.31). Catalysed by beta-glucuronidase: PRU_2313.
- D-Xylulose <=> D-Xylulose 5-phosphate. ATP + D-Xylulose <=> ADP + D-Xylulose 5-phosphate (R01639, EC 2.7.1.17). Catalysed by xylulokinase: PRU_1379.
- N-Succinyl-2-L-amino-6-oxoheptanedioate <=> N-Succinyl-LL-2,6-diaminoheptanedioate. N-Succinyl-LL-2,6-diaminoheptanedioate + 2-Oxoglutarate <=> N-Succinyl-2-L-amino-6-oxoheptanedioate + L-Glutamate (R04475, EC 2.6.1.17). Catalysed by acetylornithine/N-succinyldiaminopimelate aminotransferase: argD.
- (GlcA)2 (GlcNAc)2 (S)2 <=> (GlcA)2 (GlcNAc)1 (S)2. G13038 + H2O <=> G13039 + N-Acetyl-D-glucosamine (R07816, EC 3.2.1.50). Catalysed by alpha-N-acetylglucosaminidase: PRU_1852.
- (GlcA)2 (GlcNAc)1 (S)1 <=> (GlcA)1 (GlcNAc)1 (S)1. G13040 + H2O <=> G09660 + D-Glucuronate (R07818, EC 3.2.1.31). Catalysed by beta-glucuronidase: PRU_2313.
- Phenylacetic acid <=> Phenylacetyl-CoA. ATP + Phenylacetic acid + CoA <=> AMP + Diphosphate + Phenylacetyl-CoA (R02539, EC 6.2.1.30). Catalysed by phenylacetate-CoA ligase: PRU_0059.
- Coproporphyrinogen III <=> Coproporphyrin III. Coproporphyrinogen III + 3 Oxygen <=> Coproporphyrin III + 3 Hydrogen peroxide (R04178, EC 1.3.3.15). Catalysed by protoporphyrinogen/coproporphyrinogen III oxidase: hemG.
- L-Leucine <=> 4-Methyl-2-oxopentanoate. L-Leucine + 2-Oxoglutarate <=> 4-Methyl-2-oxopentanoate + L-Glutamate (R01090, EC 2.6.1.42). Catalysed by branched-chain amino acid aminotransferase: ilvE.
- Oxaloacetate <=> L-Aspartate. L-Aspartate + 2-Oxoglutarate <=> Oxaloacetate + L-Glutamate (R00355, EC 2.6.1.1). Catalysed by aspartate aminotransferase: PRU_1300, aatA.
- Anthraniloyl-CoA <=> 2-Methylquinolin-4-ol. Anthraniloyl-CoA + 2 Malonyl-CoA <=> 2-Methylquinolin-4-ol + 3 CO2 + 3 CoA (R12049, EC 2.3.1.-). Catalysed by acyl carrier protein: acpP (PRU_2562).
- Indoleglycerol phosphate <=> Indole. Indoleglycerol phosphate <=> Indole + D-Glyceraldehyde 3-phosphate (R02340, EC 4.2.1.20). Catalysed by tryptophan synthase alpha chain: trpA; tryptophan synthase beta chain: trpB; tryptophan synthase beta chain: PRU_1351.
- L-2-Amino-6-oxoheptanedioate <=> meso-2,6-Diaminoheptanedioate. meso-2,6-Diaminoheptanedioate + NADP+ + H2O <=> L-2-Amino-6-oxoheptanedioate + Ammonia + NADPH + H+ (R02755, EC 1.4.1.16). Catalysed by diaminopimelate dehydrogenase: PRU_2042.
- Acetate <=> Acetyl-CoA. ATP + Acetate + CoA <=> AMP + Diphosphate + Acetyl-CoA (R00235, EC 6.2.1.1). Catalysed by acetyl-CoA synthetase: PRU_2205.
- 5,10-Methylenetetrahydrofolate <=> 5-Methyltetrahydrofolate. 5-Methyltetrahydrofolate + NAD+ <=> 5,10-Methylenetetrahydrofolate + NADH + H+ (R07168, EC 1.5.1.54). Catalysed by methylenetetrahydrofolate reductase (NADH): metF (PRU_1700).
- 2-Oxo-3-hydroxy-4-phosphobutanoate <=> O-Phospho-4-hydroxy-L-threonine. O-Phospho-4-hydroxy-L-threonine + 2-Oxoglutarate <=> 2-Oxo-3-hydroxy-4-phosphobutanoate + L-Glutamate (R05085, EC 2.6.1.52). Catalysed by phosphoserine aminotransferase: serC.
- O-Phospho-4-hydroxy-L-threonine <=> 2-Amino-3-oxo-4-phosphonooxybutyrate. O-Phospho-4-hydroxy-L-threonine + NAD+ <=> 2-Amino-3-oxo-4-phosphonooxybutyrate + NADH + H+ (R05681, EC 1.1.1.262). Catalysed by 4-hydroxythreonine-4-phosphate dehydrogenase: PRU_1561.
- 2-Amino-3-oxo-4-phosphonooxybutyrate <=> 3-Amino-2-oxopropyl phosphate. 2-Amino-3-oxo-4-phosphonooxybutyrate <=> 3-Amino-2-oxopropyl phosphate + CO2 (R07406, EC 1.1.1.262). Catalysed by 4-hydroxythreonine-4-phosphate dehydrogenase: PRU_1561.
- Thiamin monophosphate <=> Thiamine. Thiamin monophosphate + H2O <=> Thiamine + Orthophosphate (R02135, EC 3.1.3.100). Catalysed by ribosome biogenesis GTPase / thiamine phosphate phosphatase: rsgA (PRU_0075).
- Uracil <=> 5,6-Dihydrouracil. 5,6-Dihydrouracil + NAD+ <=> Uracil + NADH + H+ (R00977, EC 1.3.1.1). Catalysed by dihydropyrimidine dehydrogenase (NAD+) subunit PreA: PRU_1814.
- Thymine <=> (R)-5,6-Dihydrothymine. (R)-5,6-Dihydrothymine + NAD+ <=> Thymine + NADH + H+ (R11026, EC 1.3.1.1). Catalysed by dihydropyrimidine dehydrogenase (NAD+) subunit PreA: PRU_1814.
- Pimeloyl-[acyl-carrier protein] <=> 8-Amino-7-oxononanoate. Pimeloyl-[acyl-carrier protein] + L-Alanine <=> 8-Amino-7-oxononanoate + Acyl-carrier protein + CO2 (R10124, EC 2.3.1.47). Catalysed by 8-amino-7-oxononanoate synthase: PRU_0463.
- Pimeloyl-CoA <=> 8-Amino-7-oxononanoate. Pimeloyl-CoA + L-Alanine <=> 8-Amino-7-oxononanoate + CoA + CO2 (R03210, EC 2.3.1.47). Catalysed by 8-amino-7-oxononanoate synthase: PRU_0463.
- (Gal)1 (GlcNAc)2 (S)1 <=> (Gal)1 (GlcNAc)1 (S)1. G13074 + H2O <=> G01391 + N-Acetyl-D-glucosamine (R07809, EC 3.2.1.52). Catalysed by hexosaminidase: PRU_1156, PRU_1157.
- (Gal)1 (GlcNAc)2 (S)2 <=> (Gal)1 (GlcNAc)1 (S)1. G13073 + H2O <=> G01391 + N-Acetyl-D-glucosamine 6-sulfate (R07810, EC 3.2.1.52). Catalysed by hexosaminidase: PRU_1156, PRU_1157.
- dUTP <=> dUMP. dUTP + H2O <=> dUMP + Diphosphate (R02100, EC 3.6.1.23). Catalysed by dUTP diphosphatase: dut (PRU_2916).
- dUMP <=> dTMP. dUMP + 5,10-Methylenetetrahydrofolate <=> Dihydrofolate + dTMP (R02101, EC 2.1.1.45). Catalysed by thymidylate synthase: thyA (PRU_1278).
- Ammonia <=> L-Glutamine. ATP + L-Glutamate + Ammonia <=> ADP + Orthophosphate + L-Glutamine (R00253, EC 6.3.1.2). Catalysed by glutamine synthetase: glnA_1 (PRU_1416), glnA_2 (PRU_1957), PRU_2071.
- (2R)-3-Sulfolactate <=> 3-Sulfopyruvate. (2R)-3-Sulfolactate + NAD+ <=> 3-Sulfopyruvate + NADH + H+ (R07136, EC 1.1.1.37). Catalysed by malate dehydrogenase: PRU_2158.

The pathway described above: Metabolic pathways - Xylanibacter ruminicola
KEGG pathway pru01100
